Inositol phosphate metabolism in Streptococcus sp. 1643
Subsystem of 2576376.3 (emmamglass/Bacterial_Pathogens_GENRE_Database), a genome-scale metabolic model of Streptococcus sp. 1643. It holds 5 reactions and 2 genes.
The model file names no subsystems; reactions are grouped by the subsystem or pathway that their identifiers have in BiGG, VMH, KEGG or MetaCyc, so a group may be only a fragment of its pathway.
The model names genes by KEGG entries, such as liv:LIV_1702. These are probably homologs, not this organism's own genes.

1. scyllo-inositol:NADP+ oxidoreductase, EC 1.1.1.-, 1.1.1.371
   scyllo-Inositol + NADP <=> 2-Inosose + NADPH + H+  (cytosol)
   Genes: liv:LIV_1702

2. 1D-myo-Inositol 4-phosphate phosphohydrolase, EC 3.1.3.25
   Inositol 4-phosphate + H2O => Phosphate + L-Inositol  (cytosol)
   Genes: stv:V470_03305

3. CDPdiacylglycerol:myo-inositol 3-phosphatidyltransferase, EC 2.7.8.11
   L-Inositol + CDP-diacylglycerol <=> 1-Phosphatidyl-myo-inositol + CMP + H+  (cytosol)

4. 1-Phosphatidyl-D-myo-inositol inositolphosphohydrolase, EC 3.1.4.3, 4.6.1.13
   H2O + 1-Phosphatidyl-myo-inositol <=> H+ + Inositol 1-phosphate + 1,2-Diacyl-sn-glycerol  (cytosol)

5. 1D-myo-Inositol 1-phosphate phosphohydrolase, EC 3.1.3.25
   Inositol 1-phosphate + H2O => L-Inositol + Phosphate  (cytosol)
   Genes: stv:V470_03305